Lactobacillus paracasei subsp. paracasei ATCC 25302 (Tjmoutinho/Lactobacillus): One carbon pool by folate
Organism: Lacticaseibacillus paracasei subsp. paracasei ATCC 25302 = DSM 5622 = JCM 8130
11 reactions and 7 genes.
The model file names no subsystems; reactions are grouped by the subsystem or pathway that their identifiers have in BiGG, VMH, KEGG or MetaCyc, so a group may be only a fragment of its pathway.

1. 5-methyltetrahydrofolate:NADP+ oxidoreductase, EC 1.5.1.20
   NADP + 5-Methyltetrahydrofolate ⇌ NADPH + H+ + 5-10-Methylenetetrahydrofolate  (cytosol)
   Genes: 525337_._3_._peg_._2335

2. 5,10-methylenetetrahydrofolate:NADP+ oxidoreductase, EC 1.5.1.5
   NADP + 5-10-Methylenetetrahydrofolate ⇌ NADPH + 5-10-Methenyltetrahydrofolate  (cytosol)
   Genes: 525337_._3_._peg_._852 and 525337_._3_._peg_._852

3. 5,10-Methenyltetrahydrofolate 5-hydrolase(decyclizing), EC 3.5.4.9
   H2O + 5-10-Methenyltetrahydrofolate ⇌ H+ + 10-Formyltetrahydrofolate  (cytosol)
   Genes: 525337_._3_._peg_._8 or (525337_._3_._peg_._852 and 525337_._3_._peg_._852)

4. Formate:tetrahydrofolate ligase (ADP-forming), EC 6.3.4.3
   ATP + Formate + Tetrahydrofolate ⇌ ADP + Phosphate + 10-Formyltetrahydrofolate  (cytosol)
   Genes: 525337_._3_._peg_._8

5. rxn03005, EC 2.1.2.2
   2 H+ + Tetrahydrofolate + N-Formyl-GAR ⇌ H2O + 5-10-Methenyltetrahydrofolate + GAR  (cytosol)
   Genes: 525337_._3_._peg_._745

6. S-Aminomethyldihydrolipoylprotein:(6S)-tetrahydrofolate aminomethyltransferase (ammonia-forming), EC 2.1.2.10
   H2O + 5-10-Methenyltetrahydrofolate ⇌ H+ + 5-Formyltetrahydrofolate  (cytosol)
   Genes: 525337_._3_._peg_._745

7. 5-Formyltetrahydrofolate:L-glutamate N-formiminotransferase, EC 2.1.2.5
   L-Glutamate + 5-Formyltetrahydrofolate ⇌ H+ + Tetrahydrofolate + N-Formyl-L-glutamate  (cytosol)
   Genes: 525337_._3_._peg_._866

8. 5,6,7,8-Tetrahydrofolate:NADP+ oxidoreductase, EC 1.5.1.3
   NADP + Tetrahydrofolate ⇌ NADPH + H+ + Dihydrofolate  (cytosol)
   Genes: 525337_._3_._peg_._81

9. Dihydrofolate:NADP+ oxidoreductase, EC 1.5.1.3
   NADP + Dihydrofolate ⇌ NADPH + H+ + Folate  (cytosol)
   Genes: 525337_._3_._peg_._81

10. 5-Formyltetrahydrofolate cyclo-ligase (ADP-forming), EC 6.3.3.2
   ATP + 5-Formyltetrahydrofolate → ADP + Phosphate + 5-10-Methenyltetrahydrofolate  (cytosol)
   Genes: 525337_._3_._peg_._2454

11. 5-methyltetrahydrofolate:NAD+ oxidoreductase, EC 1.5.1.20
   NAD + 5-Methyltetrahydrofolate ⇌ NADH + H+ + 5-10-Methylenetetrahydrofolate  (cytosol)
   Genes: 525337_._3_._peg_._2335

Genes: 525337_._3_._peg_._2335, 525337_._3_._peg_._852, 525337_._3_._peg_._866, 525337_._3_._peg_._8, 525337_._3_._peg_._2454, 525337_._3_._peg_._745, 525337_._3_._peg_._81